Fatty Acid Degradation in Ehrlichia chaffeensis str. Saint Vincent
Subsystem of 1249655.3 (emmamglass/PATHGENN), a genome-scale metabolic model of Ehrlichia chaffeensis str. Saint Vincent. It holds 3 reactions and 3 genes.
The model file names no subsystems; reactions are grouped by the subsystem or pathway that their identifiers have in BiGG, VMH, KEGG or MetaCyc, so a group may be only a fragment of its pathway.
The model names genes by KEGG entries, such as myt:MYE_00095. These are probably homologs, not this organism's own genes.

- 1-Alcohol + NAD <-> RCHO + NADH + H+ in the cytosol. primary_alcohol:NAD+ oxidoreductase (EC 1.1.1.1, 1.1.1.71), encoded by myt:MYE_00095.
- Crotonyl-CoA + H2O <-> (S)-3-Hydroxybutyryl-CoA in the cytosol. Probable Enoyl-Coa Hydratase/Isomerase (EC 4.2.1.-, 4.2.1.17, 4.2.1.55), encoded by dex:HWD60_13890.
- (S)-3-Hydroxybutyryl-CoA + NAD <-> Acetoacetyl-CoA + NADH + H+ in the cytosol. Long-Chain-3-Hydroxyacyl-Coa Dehydrogenase (EC 1.1.1.211, 1.1.1.35), encoded by ech:ECH_0585.

Genes: ech:ECH_0585, myt:MYE_00095, dex:HWD60_13890